C4 photosynthetic carbon assimilation cycle, NADP-ME type in Escherichia coli str. K-12 substr. MG1655
Subsystem of iML1515 with pDNA synthesis and sink reactions. (Gotsmy/FBA-Hyb), a genome-scale metabolic model of Escherichia coli str. K-12 substr. MG1655. It holds 2 reactions.
The model file names no subsystems; reactions are grouped by the subsystem or pathway that their identifiers have in BiGG, VMH, KEGG or MetaCyc, so a group may be only a fragment of its pathway.

Boundary reactions, extracellular space, leaves the system: Pyruvate; L-Malate.